A KEGG organism pathway
Organism: Helicobacter pylori XZ274 (Prokaryotes > Bacteria > Campylobacterota > Helicobacter)
Projected from a reference pathway through KEGG orthologs, so not all of it need apply to this organism.

Interactions and regulation (reference wiring, genes placed by orthology)
Key: -> activation, -| inhibition, => induced expression, =| repressed expression, --- binding, -+- dissociation, ..> indirect effect, -/- lost interaction, ... state change.
cagW group (cagW, cagV, cagS, cagI, cagH, cagE, MWE_0973 [cagA], MWE_1003 [cag1], MWE_1002 [cag3], MWE_1001 [cag4], MWE_0998 [virB11], MWE_0997 [cag6], MWE_0994 [cag8], MWE_0991 [cag11], MWE_0990 [cag12], MWE_0988 [cag14], MWE_0984 [cag16], MWE_0983 [cag17], MWE_0982 [cag18], MWE_0979 [cag21], MWE_0978 [cag22], MWE_0976 [cag24], MWE_0975 [cag25]) -> MWE_0973 [cagA]
MWE_0108 [ureI] is linked to the complex of ureB + MWE_0111 [ureAB] via Urea
Ammonia is linked to the complex of ureB + MWE_0111 [ureAB] (relation type not given)
MWE_1050 [babA] is linked to Lewis b antigen (relation type not given)
MWE_1043 [vacA] is linked to Cl- (relation type not given)
sabB -> Sialyl Lewis x antigen

Genes
ureB (MWE_0110): urease subunit beta [K01428; EC 3.5.1.5]
MWE_0108: urease accessory protein / pH-dependent UreA-transporter [K03191]
MWE_0998: cag pathogenicity island protein cag alpha [K03196; EC 7.4.2.8]
MWE_0241: putative protease [K08303; EC 3.4.-.-]
MWE_1043: vacuolating cytotoxin A [K11028]
MWE_1003: cag pathogenicity island protein (cag1) [K12086]
MWE_1002: cag pathogenicity island protein (cag delta, cag3) [K12088]
MWE_1001: cag pathogenicity island protein (cag4) [K12089]
MWE_0997: cag pathogenicity island protein (CagZ, cag6) [K12091]
MWE_0994: cag pathogenicity island protein (CagX, cag8) [K12093]
cagW (MWE_0993): cag pathogenicity island protein W [K12094]
cagV (MWE_0992): cag pathogenicity island protein V [K12095]
MWE_0991: cag pathogenicity island protein (CagU, cag11) [K12096]
MWE_0990: CAG pathogenicity island protein 12 [K12097]
cagS (MWE_0989): cag pathogenicity island protein S [K12098]
MWE_0988: cag pathogenicity island protein (CagQ, cag14) [K12099]
MWE_0984: cag pathogenicity island protein (cag16) [K12101]
MWE_0983: cag pathogenicity island protein (CagN, cag17) [K12102]
MWE_0982: cag pathogenicity island protein L [K12103]
cagI (MWE_0981): cag island protein [K12104]
cagH (MWE_0980): cag pathogenicity island protein H [K12105]
MWE_0979: cag pathogenicity island protein (CagG, cag21) [K12106]
MWE_0978: cag pathogenicity island protein (CagF, cag22) [K12107]
cagE (MWE_0977): cag pathogenicity island protein E VirB4-like protein [K12108; EC 7.4.2.8]
MWE_0976: cag pathogenicity island protein D [K12109]
MWE_0975: cag pathogenicity island protein (cag25) [K12110]
MWE_0111: urease subunit alpha [K14048; EC 3.5.1.5]
MWE_0973: cytotoxicity-associated immunodominant antigen [K15842]
MWE_1069: outer membrane protein HopC/AlpA [K15843]
hopZ (MWE_0013): outer membrane protein HopZ [K15845]
MWE_1050: outer membrane protein BabA [K15847]
sabB (MWE_0779): outer membrane protein SabA [K15848]

The pathway described above: Epithelial cell signaling in Helicobacter pylori infection - Helicobacter pylori XZ274
KEGG pathway hey05120
Class: Human Diseases > Infectious disease: bacterial
